Organism: Bos taurus
Category: Metabolite Pathway / Metabolic
Propagated by homology from SMP0026843

Reactions among these elements:
1. Dihydroxyacetone phosphate + NADH => Glycerol 3-phosphate + NAD; catalysed by Glycerol-3-phosphate dehydrogenase [NAD(+)], cytoplasmic (GPD1)
2. Decanoyl-CoA + Glycerol 3-phosphate => Coenzyme A + LysoPA(10:0/0:0); catalysed by Glycerol-3-phosphate acyltransferase (GNPAT), glycerol-3-phosphate acyltransferase
3. LysoPA(10:0/0:0) + Pentadecanoyl-CoA => Coenzyme A + PA(10:0/15:0); catalysed by 1-Acyl-sn-glycerol-3-phosphate acyltransferase (AGPAT1)
4. PA(10:0/15:0) + Water => DG(10:0/15:0/0:0) + Phosphate; catalysed by Phosphatidate phosphatase
5. DG(10:0/15:0/0:0) + Heneicosanoyl-CoA => TG(10:0/15:0/21:0) + Coenzyme A; catalysed by Diacylglycerol O-acyltransferase

Proteins:
Glycerol-3-phosphate dehydrogenase [NAD(+)], cytoplasmic (GPD1, Q5EA88)

Metabolites:
Coenzyme A; Decanoyl-CoA; DG(10:0/15:0/0:0); Dihydroxyacetone phosphate; Glycerol 3-phosphate; Heneicosanoyl-CoA; Hydrogen Ion; LysoPA(10:0/0:0); NAD; NADH; PA(10:0/15:0); Pentadecanoyl-CoA; Phosphate; TG(10:0/15:0/21:0); Water

Description:
A triglyceride (TG, triacylglycerol, TAG, or triacylglyceride) is an ester derived from glycerol and three fatty acids. Triglycerides are the main constituents of body fat in humans and other animals, as well as vegetable fat. They are also present in the blood to enable the bidirectional transference of adipose fat and blood glucose from the liver, and are a major component of human skin oils. (Wikipedia) De novo biosynthesis of triglycerides is also known as the phosphatidic acid pathway, and it is mainly associated with the liver and adipose tissue. All membrane-localized enzymes are coloured dark green in the image. First, dihydroxyacetone phosphate (or glycerone phosphate) from glycolysis is used by the cytosolic enzyme glycerol-3-phosphate dehydrogenase [NAD(+)] to synthesize sn-glycerol 3-phosphate. Second, the mitochondrial outer membrane enzyme glycerol-3-phosphate acyltransferase esterifies an acyl-group to the sn-1 position of sn-glycerol 3-phosphate to form 1-acyl-sn-glycerol 3-phosphate (lysophosphatidic acid or LPA). The next three steps are localized to the endoplasmic reticulum membrane. The enzyme 1-acyl-sn-glycerol-3-phosphate acyltransferase converts LPA into phosphatidic acid (1,2-diacyl-sn-glycerol 3-phosphate) by esterifying an acyl-group to the sn-2 position of the glycerol backbone. Next, magnesium-dependent phosphatidate phosphatase catalyzes the conversion of phosphatidic acid into diacylglycerol. Last, the enzyme diacylglycerol O-acyltransferase synthesizes triacylglycerol from diacylglycerol and a fatty acyl-CoA.

References:
PMID 16305752, PMID 16276094, PMID 11860120, PMID 19393038, PMID 11827942, PMID 12077321

Pathway: De Novo Triacylglycerol Biosynthesis TG(10:0/15:0/21:0) (SMP0158661)